Reactions with no subsystem in Fusarium vanettenii (part 2 of 2)
Subsystem of Fusarium_vanettenii_77-13-4_GCF_000151355.1-O--120.1550486941573 (zoey-rw/soil_microbe_GEMs), a genome-scale metabolic model of Fusarium vanettenii. It holds 318 reactions and 114 genes.

164. Fructose-6-phosphate aldolase (4.1.2.13) (UF01927_C), EC 4.1.2.-
   beta-D-fructofuranose 6-phosphate(2-) <=> dihydroxyacetone + D-glyceraldehyde 3-phosphate(2-)  (cytosol)
   KEGG RXN0-313

165. threo-3-hydroxy-D-aspartate glyoxylate-lyase (glycine-forming) (4.1.3.41) (UF01957_C)
   (3R)-3-hydroxy-D-aspartate(1-) => glyoxylate + glycine zwitterion  (cytosol)
   KEGG R09717

166. artificial (UF02405_C)
   4.9208 Chitin monomer => chitin 1 g  (cytosol)

167. artificial (UF02406_C)
   0.954 dATP(4-) + 0.636 dCTP(4-) + 0.636 dGTP(4-) + 0.954 dTTP(4-) + H2O + 3.179 H+ => DNA 1 g + 3.179 diphosphate(3-)  (cytosol)

168. artificial (UF02407_C)
   6.1736 (1->3)-beta-D-glucan => (1->3)-beta-D-glucan 1 g  (cytosol)

169. artificial (UF02408_C)
   5.5507 Glycogen C6H10O5 => glycogen 1 g  (cytosol)

170. artificial (UF02413_C)
   1.1252 Ala-tRNA(Ala) + 0.3941 Arg-tRNA(Arg) + 0.2494 Asn-tRNA(Asn) + 0.7296 Asp-tRNA(Asp) + 0.0162 Cys-tRNA(Cys) + 0.2585 Gln-tRNA(Gln) + 0.7402 Glu-tRNA(Glu) + 0.7122 Gly-tRNA(Gly) + 18.0785 GTP(4-) + 19.0785 H2O + 0.1626 His-tRNA(His) + 0.4726 Ile-tRNA(Ile) + 0.7269 Leu-tRNA(Leu) + 0.7019 Lys-tRNA(Lys) + 0.1243 Met-tRNA(Met) + 0.3284 Phe-tRNA(Phe) + 0.4039 Pro-tRNA(Pro) + 0.4547 Ser-tRNA(Ser) + 0.4694 Thr-tRNA(Thr) + 0.0697 Trp-tRNA(Trp) + 0.2502 Tyr-tRNA(Tyr) + 0.649 Val-tRNA(Val) => 18.0785 GDP(3-) + 26.7439 H+ + 18.0785 phosphate + protein + 1.1252 TRNA(Ala) + 0.3941 TRNA(Arg) + 0.2494 TRNA(Asn) + 0.7296 TRNA(Asp) + 0.0162 TRNA(Cys) + 0.2585 TRNA(Gln) + 0.7402 tRNA(Glu) + 0.7122 TRNA(Gly) + 0.1626 TRNA(His) + 0.4726 TRNA(Ile) + 0.7269 TRNA(Leu) + 0.7019 TRNA(Lys) + 0.1243 TRNA(Met) + 0.3284 TRNA(Phe) + 0.4039 TRNA(Pro) + 0.4547 TRNA(Ser) + 0.4694 TRNA(Thr) + 0.0697 TRNA(Trp) + 0.2502 TRNA(Tyr) + 0.649 TRNA(Val)  (cytosol)

171. artificial (UF02414_C)
   0.716 ATP(4-) + 0.697 CTP(4-) + 0.718 GTP(4-) + H2O + 3.064 H+ + 0.934 UTP(4-) => 3.064 diphosphate(3-) + RNA 1 g  (cytosol)

172. artificial (UF02417_R)
   2.52112 cholesterol => cholesterol 1g  (endoplasmic reticulum)

173. artificial (UF02416_R)
   0.96 cholesterol 1g + 0.04 zymosterol => sterol  (endoplasmic reticulum)

174. artificial (UF02419_R)
   2.59985 zymosterol => zymosterol  (endoplasmic reticulum)

175. artificial (UF02420_C)
   2.9211 alpha,alpha-trehalose => Trehalose 1 g  (cytosol)

176. Phosphatidate 1 g (monounsaturated) transport (UF02456_C)
   2 H+ + phosphatidate => 0.6582 phosphatidate 1 g (monounsaturated)  (cytosol)

177. Phosphocholine 1 g (monounsaturated) transport (UF02459_TCM)
   1,2-diacyl-sn-glycero-3-phosphocholine => 0.7454 Phosphocholine 1 g (monounsaturated)  (cytosol)

178. phosphatidylethanolamine zwitterion transport (UF02460_TCM)
   phosphatidylethanolamine zwitterion => 0.7033 phosphatidylethanolamine 1 g (monounsaturated)  (cytosol)

179. 3-sn-phosphatidyl-L-serine(1-) transport (UF02468_TCM)
   H+ + 3-sn-phosphatidyl-L-serine(1-) => 0.7463 phosphoserine 1 g (monounsaturated)  (cytosol)

180. 1-phosphatidyl-1D-myo-inositol 1 gram (monounsaturated) (UF02471_TCM)
   H+ + 1-phosphatidyl-1D-myo-inositol(1-) => 0.8214 1-phosphatidyl-1D-myo-inositol 1 gram (monounsaturated)  (cytosol)

181. (S)-Lactate:NAD+ oxidoreductase (1.1.1.27) (UF00103_r)
   (S)-lactate + NAD(1-) <=> pyruvate + H+ + NADH(2-)  (endoplasmic reticulum)

182. (S)-malate:NAD+ oxidoreductase (1.1.1.37|1.1.1.299) (UF00231_r)
   (S)-malate + NAD(1-) <=> oxaloacetate(2-) + H+ + NADH(2-)  (endoplasmic reticulum)
   Genes: XP_003044705.1 or XP_003041268.1 or XP_003045286.1

183. (R)-2-hydroxyglutarate:NAD+ 2-oxidireductase (1.1.1.399) (UF00242_r)
   (R)-2-hydroxyglutarate + NAD(1-) <=> 2-oxoglutarate + H+ + NADH(2-)  (endoplasmic reticulum)
   Genes: XP_003046178.1

184. (1.1.99.40) (UF00307_r)
   2-oxoglutarate + (S)-malate <=> (R)-2-hydroxyglutarate + oxaloacetate(2-)  (endoplasmic reticulum)
   Genes: XP_003051834.1

185. (R)-2-hydroxyglutarate:pyruvate oxidoreductase [(R)-lactate-forming] (1.1.99.40) (UF00309_r)
   2-oxoglutarate + (R)-lactate <=> (R)-2-hydroxyglutarate + pyruvate  (endoplasmic reticulum)
   Genes: XP_003051834.1

186. putrescine:pyruvate aminotransferase (2.6.1.113) (UF01201_r)
   putrescine + pyruvate <=> 4-ammoniobutanal + L-alanine zwitterion  (endoplasmic reticulum)

187. L-tyrosine:pyruvate aminotransferase (2.6.1.58) (UF01228_r)
   3-(4-hydroxyphenyl)pyruvate + L-alanine zwitterion <=> pyruvate + L-tyrosine zwitterion  (endoplasmic reticulum)

188. L-alanine:oxaloacetate aminotransferase (2.6.1.12) (UF01202_r)
   L-aspartate + pyruvate => L-alanine zwitterion + oxaloacetate(2-)  (endoplasmic reticulum)

189. L-phenylalanine:pyruvate aminotransferase (2.6.1.58) (UF01229_r)
   L-phenylalanine zwitterion + pyruvate <=> L-alanine zwitterion + keto-phenylpyruvate  (endoplasmic reticulum)

190. L-Lysine:pyruvate aminotransferase (2.6.1.71) (UF01239_r)
   L-lysinium + pyruvate <=> L-2-aminoadipate 6-semialdehyde + L-alanine zwitterion  (endoplasmic reticulum)

191. 4-aminobutanoate:pyruvate aminotransferase (2.6.1.96) (UF01247_r)
   L-alanine zwitterion + succinicate semialdehyde(1-) <=> 4-aminobutanoate + pyruvate + H+  (endoplasmic reticulum)

192. 4-aminobutanoate:glyoxylate aminotransferase (2.6.1.96) (UF01246_r)
   4-aminobutanoate + glyoxylate + H+ <=> glycine zwitterion + succinicate semialdehyde(1-)  (endoplasmic reticulum)

193. glycine:lipoylprotein oxidoreductase (decarboxylating and acceptor-aminomethylating) (1.4.4.2) (UF00758_r)
   (R)-lipoamide + glycine zwitterion => S-aminomethyldihydrolipoamide + CO2  (endoplasmic reticulum)
   Genes: XP_003052495.1

194. S-aminomethyldihydrolipoylprotein:(6S)-tetrahydrofolate aminomethyltransferase (ammonia-forming) (2.1.2.10) (UF00851_r)
   S-aminomethyldihydrolipoamide + (6S)-5,6,7,8-tetrahydrofolate + H+ => (R)-dihydrolipoamide + (6R)-5,10-methylenetetrahydrofolate(2-) + ammonium  (endoplasmic reticulum)
   Genes: XP_003053452.1

195. Dihydrolipoamide:NAD+ oxidoreductase (1.8.1.4) (UF00810_r)
   (R)-dihydrolipoamide + NAD(1-) <=> H+ + (R)-lipoamide + NADH(2-)  (endoplasmic reticulum)
   Genes: XP_003042798.1

196. glycine cleavage system (1.4.4.2|1.8.1.4|2.1.2.10) (UF00759_r)
   (6S)-5,6,7,8-tetrahydrofolate + glycine zwitterion + NAD(1-) <=> (6R)-5,10-methylenetetrahydrofolate(2-) + CO2 + NADH(2-) + ammonium  (endoplasmic reticulum)
   Genes: XP_003042798.1

197. Glycine:oxaloacetate aminotransferase (2.6.1.35) (UF01215_r)
   glycine zwitterion + oxaloacetate(2-) <=> L-aspartate + glyoxylate  (endoplasmic reticulum)

198. Glycine:2-oxoglutarate aminotransferase (2.6.1.4) (UF01219_r)
   L-glutamate + glyoxylate <=> 2-oxoglutarate + glycine zwitterion  (endoplasmic reticulum)

199. L-Phenylalanine:2-oxoglutarate aminotransferase (2.6.1.1|2.6.1.5|2.6.1.9|2.6.1.57) (UF01198_r)
   L-glutamate + keto-phenylpyruvate <=> 2-oxoglutarate + L-phenylalanine zwitterion  (endoplasmic reticulum)
   Genes: XP_003050407.1

200. L-tyrosine:2-oxoglutarate aminotransferase (2.6.1.1|2.6.1.5|2.6.1.9|2.6.1.57) (UF01199_r)
   3-(4-hydroxyphenyl)pyruvate + L-glutamate <=> 2-oxoglutarate + L-tyrosine zwitterion  (endoplasmic reticulum)
   Genes: XP_003050407.1

201. putrescine:2-oxoglutarate aminotransferase (2.6.1.29) (UF01213_r)
   2-oxoglutarate + putrescine => 4-ammoniobutanal + L-glutamate  (endoplasmic reticulum)

202. L-2-aminoadipate:2-oxoglutarate aminotransferase (2.6.1.39) (UF01218_r)
   2-oxoadipate(2-) + L-glutamate <=> L-2-aminoadipate(1-) + 2-oxoglutarate  (endoplasmic reticulum)
   Genes: XP_003050407.1

203. 3-Hydroxy-L-kynurenine:2-oxoglutarate aminotransferase (2.6.1.7) (?) (UF01235_r)
   2-oxoadipate(2-) + 3-hydroxy-L-kynurenine <=> 4-(2-amino-3-hydroxyphenyl)-2,4-dioxobutanoate + L-2-aminoadipate(1-)  (endoplasmic reticulum)
   Genes: XP_003049836.1

204. 3-Hydroxy-L-kynurenine:2-oxoglutarate aminotransferase (2.6.1.7) (UF01236_r)
   2-oxoglutarate + 3-hydroxy-L-kynurenine <=> 4-(2-amino-3-hydroxyphenyl)-2,4-dioxobutanoate + L-glutamate  (endoplasmic reticulum)
   Genes: XP_003049836.1

205. L-Methionine:glyoxylate aminotransferase (2.6.1.73) (UF01240_r)
   glyoxylate + L-methionine zwitterion <=> 4-methylthio-2-oxobutanoate + glycine zwitterion  (endoplasmic reticulum)

206. D-Methionine:pyruvate aminotransferase (UF01220_r)
   L-methionine zwitterion + pyruvate => 4-methylthio-2-oxobutanoate + L-alanine zwitterion  (endoplasmic reticulum)

207. 5-Methyltetrahydrofolate:L-homocysteine S-methyltransferase (2.1.1.13) (UF00828_x)
   L-methionine zwitterion + (6S)-5,6,7,8-tetrahydrofolate <=> 5-methyltetrahydrofolate(2-) + L-homocysteine zwitterion  (peroxisome)

208. 5-methyltetrahydrofolate:NAD+ oxidoreductase (1.5.1.20) (UF00765_x)
   5-methyltetrahydrofolate(2-) + NAD(1-) <=> H+ + (6R)-5,10-methylenetetrahydrofolate(2-) + NADH(2-)  (peroxisome)
   Genes: XP_003050376.1

209. glycine cleavage system (1.4.4.2|1.8.1.4|2.1.2.10) (UF00759_x)
   (6S)-5,6,7,8-tetrahydrofolate + glycine zwitterion + NAD(1-) <=> (6R)-5,10-methylenetetrahydrofolate(2-) + CO2 + NADH(2-) + ammonium  (peroxisome)
   Genes: XP_003042798.1

210. 5.10-methylenetetrahydrofolate:NAD+ oxidoreductase (1.5.1.15) (UF00762_x)
   (6R)-5,10-methylenetetrahydrofolate(2-) + NAD(1-) <=> (6R)-5,10-methenyltetrahydrofolate + NADH(2-)  (peroxisome)
   Genes: XP_003054353.1

211. 5.10-Methenyltetrahydrofolate 5-hydrolase (decyclizing) (3.5.4.9) (UF01810_x)
   10-formyltetrahydrofolate(2-) + H+ <=> H2O + (6R)-5,10-methenyltetrahydrofolate  (peroxisome)
   Genes: XP_003050730.1

212. methanol:NAD+ oxidoreductase (1.1.1.244) (UF00090_x)
   methanol + NAD(1-) <=> formaldehyde + H+ + NADH(2-)  (peroxisome)

213. (R)-Lactaldehyde:NAD+ oxidoreductase (1.1.1.78|1.1.1.79) (UF00109_x)
   methylglyoxal + H+ + NADH(2-) => (S)-lactaldehyde + NAD(1-)  (peroxisome)
   Genes: XP_003042526.1 or XP_003049667.1 or XP_003044601.1 or XP_003041686.1

214. Propane-1,2-diol:NAD+ oxidoreductase (1.1.1.77) (UF00262_x)
   Propane-1,2-dio + NAD(1-) <=> (S)-lactaldehyde + NADH(2-) + H+  (peroxisome)

215. D-Glycerate:NAD+ 2-oxidoreductase (1.1.1.29) (UF00116_x)
   D-glycerate + NAD(1-) <=> 3-hydroxypyruvate + H+ + NADH(2-)  (peroxisome)
   Genes: XP_003042038.1 or XP_003053869.1

216. L-Serine:pyruvate aminotransferase (2.6.1.51) (UF01226_x)
   pyruvate + L-serine zwitterion <=> L-alanine zwitterion + 3-hydroxypyruvate  (peroxisome)
   Genes: XP_003048145.1

217. putrescine:pyruvate aminotransferase (2.6.1.113) (UF01201_x)
   putrescine + pyruvate <=> 4-ammoniobutanal + L-alanine zwitterion  (peroxisome)

218. L-Alanine:3-oxopropanoate aminotransferase (UF01206_x)
   L-alanine zwitterion + malonate semialdehyde <=> beta-alanine zwitterion + pyruvate + H+  (peroxisome)

219. (R)-2-hydroxyglutarate:pyruvate oxidoreductase [(R)-lactate-forming] (1.1.99.40) (UF00309_x)
   2-oxoglutarate + (R)-lactate <=> (R)-2-hydroxyglutarate + pyruvate  (peroxisome)
   Genes: XP_003051834.1

220. (R)-2-hydroxyglutarate:NAD+ 2-oxidireductase (1.1.1.399) (UF00242_x)
   (R)-2-hydroxyglutarate + NAD(1-) <=> 2-oxoglutarate + H+ + NADH(2-)  (peroxisome)
   Genes: XP_003046178.1

221. (1.1.99.40) (UF00307_x)
   2-oxoglutarate + (S)-malate <=> (R)-2-hydroxyglutarate + oxaloacetate(2-)  (peroxisome)
   Genes: XP_003051834.1

222. Glycine:oxaloacetate aminotransferase (2.6.1.35) (UF01215_x)
   glycine zwitterion + oxaloacetate(2-) <=> L-aspartate + glyoxylate  (peroxisome)

223. L-alanine:oxaloacetate aminotransferase (2.6.1.12) (UF01202_x)
   L-aspartate + pyruvate => L-alanine zwitterion + oxaloacetate(2-)  (peroxisome)

224. L-tyrosine:pyruvate aminotransferase (2.6.1.58) (UF01228_x)
   3-(4-hydroxyphenyl)pyruvate + L-alanine zwitterion <=> pyruvate + L-tyrosine zwitterion  (peroxisome)

225. malonyl-CoA:pyruvate carboxytransferase (2.1.3.1) (UF00859_x)
   malonyl-CoA(5-) + pyruvate => acetyl-CoA(4-) + oxaloacetate(2-)  (peroxisome)

226. Acetyl-CoA:carnitine O-acetyltransferase (2.3.1.7) (UF01044_X)
   acetyl-CoA(4-) + L-carnitine <=> O-acetyl-L-carnitine + coenzyme A(4-)  (peroxisome)
   Genes: XP_003054423.1
   KEGG R02396

227. (2.3.1.7) (UF02876_X)
   L-carnitine + propionyl-CoA(4-) <=> coenzyme A(4-) + O-propanoylcarnitine  (peroxisome)
   Genes: XP_003054423.1
   KEGG RXN-18367

228. 3-oxopropanoate:NADP+ oxidoreductase (CoA-malonylating) (1.2.1.75) (UF00532_x)
   coenzyme A(4-) + malonate semialdehyde + NAD(1-) <=> malonyl-CoA(5-) + 2 H+ + NADH(2-)  (peroxisome)

229. cysteinesulfinic acid dehydrogenase (UF02892_x)
   H+ + L-cysteate(1-) + NADH(2-) <=> 3-sulfino-L-alanine(1-) + H2O + NAD(1-)  (peroxisome)

230. 3-Sulfino-L-alanine 4-carboxy-lyase (4.1.1.12) (UF01880_x)
   3-sulfino-L-alanine(1-) + H2O => L-alanine zwitterion + H+ + sulfite  (peroxisome)

231. L-phenylalanine:pyruvate aminotransferase (2.6.1.58) (UF01229_x)
   L-phenylalanine zwitterion + pyruvate <=> L-alanine zwitterion + keto-phenylpyruvate  (peroxisome)

232. L-Lysine:pyruvate aminotransferase (2.6.1.71) (UF01239_x)
   L-lysinium + pyruvate <=> L-2-aminoadipate 6-semialdehyde + L-alanine zwitterion  (peroxisome)

233. L-Lysine:2-oxoglutarate 6-aminotransferase (2.6.1.36) (UF01216_x)
   2-oxoglutarate + L-lysinium <=> L-2-aminoadipate 6-semialdehyde + L-glutamate  (peroxisome)

234. L-Phenylalanine:2-oxoglutarate aminotransferase (2.6.1.1|2.6.1.5|2.6.1.9|2.6.1.57) (UF01198_x)
   L-glutamate + keto-phenylpyruvate <=> 2-oxoglutarate + L-phenylalanine zwitterion  (peroxisome)
   Genes: XP_003050407.1

235. L-tyrosine:2-oxoglutarate aminotransferase (2.6.1.1|2.6.1.5|2.6.1.9|2.6.1.57) (UF01199_x)
   3-(4-hydroxyphenyl)pyruvate + L-glutamate <=> 2-oxoglutarate + L-tyrosine zwitterion  (peroxisome)
   Genes: XP_003050407.1

236. putrescine:2-oxoglutarate aminotransferase (2.6.1.29) (UF01213_x)
   2-oxoglutarate + putrescine => 4-ammoniobutanal + L-glutamate  (peroxisome)

237. L-2-aminoadipate:2-oxoglutarate aminotransferase (2.6.1.39) (UF01218_x)
   2-oxoadipate(2-) + L-glutamate <=> L-2-aminoadipate(1-) + 2-oxoglutarate  (peroxisome)
   Genes: XP_003050407.1

238. 3-Hydroxy-L-kynurenine:2-oxoglutarate aminotransferase (2.6.1.7) (?) (UF01235_x)
   2-oxoadipate(2-) + 3-hydroxy-L-kynurenine <=> 4-(2-amino-3-hydroxyphenyl)-2,4-dioxobutanoate + L-2-aminoadipate(1-)  (peroxisome)
   Genes: XP_003049836.1

239. 3-Hydroxy-L-kynurenine:2-oxoglutarate aminotransferase (2.6.1.7) (UF01236_x)
   2-oxoglutarate + 3-hydroxy-L-kynurenine <=> 4-(2-amino-3-hydroxyphenyl)-2,4-dioxobutanoate + L-glutamate  (peroxisome)
   Genes: XP_003049836.1

240. Glycine:2-oxoglutarate aminotransferase (2.6.1.4) (UF01219_x)
   L-glutamate + glyoxylate <=> 2-oxoglutarate + glycine zwitterion  (peroxisome)

241. 5.10-Methylenetetrahydrofolate:glycine hydroxymethyltransferase (2.1.2.1) (UF00849_x)
   L-serine zwitterion + (6S)-5,6,7,8-tetrahydrofolate <=> glycine zwitterion + H2O + (6R)-5,10-methylenetetrahydrofolate(2-)  (peroxisome)
   Genes: XP_003045336.1

242. L-Methionine:glyoxylate aminotransferase (2.6.1.73) (UF01240_x)
   glyoxylate + L-methionine zwitterion <=> 4-methylthio-2-oxobutanoate + glycine zwitterion  (peroxisome)

243. 4-aminobutanoate:glyoxylate aminotransferase (2.6.1.96) (UF01246_x)
   4-aminobutanoate + glyoxylate + H+ <=> glycine zwitterion + succinicate semialdehyde(1-)  (peroxisome)

244. 4-aminobutanoate:pyruvate aminotransferase (2.6.1.96) (UF01247_x)
   L-alanine zwitterion + succinicate semialdehyde(1-) <=> 4-aminobutanoate + pyruvate + H+  (peroxisome)

245. D-Methionine:pyruvate aminotransferase (UF01220_x)
   L-methionine zwitterion + pyruvate => 4-methylthio-2-oxobutanoate + L-alanine zwitterion  (peroxisome)

246. 3-Phosphoserine:2-oxoglutarate aminotransferase (2.6.1.52) (UF01227_x)
   3-phosphonatooxypyruvate(3-) + L-glutamate => 2-oxoglutarate + O-phosphonato-L-serine  (peroxisome)
   Genes: XP_003050175.1

247. sulfite:O-phospho-L-serine sulfotransferase (phosphate-hydrolysing. L-cysteate-forming);O-phospho-L-serine:sulfite 2-amino-2-carboxyethyltransferase (2.5.1.76) (UF01172_x)
   O-phosphonato-L-serine + H+ + sulfite => L-cysteate(1-) + phosphate  (peroxisome)

248. diphosphate:L-serine O-phosphotransferase (2.7.1.80) (UF01396_x)
   diphosphate(3-) + L-serine zwitterion <=> H+ + phosphate + O-phosphonato-L-serine  (peroxisome)

249. L-Phenylalanine:oxygen oxidoreductase (deaminating) (1.4.3.2) (UF00741_x)
   H2O + dioxygen + L-phenylalanine zwitterion => hydrogen peroxide + ammonium + keto-phenylpyruvate  (peroxisome)

250. L-Aspartate:phenylpyruvate aminotransferase (2.6.1.70) (UF01238_x)
   L-aspartate + keto-phenylpyruvate <=> oxaloacetate(2-) + L-phenylalanine zwitterion  (peroxisome)

251. 3-Phospho-D-glycerate:NAD+ 2-oxidoreductase (1.1.1.95) (UF00282_x)
   3-phosphonato-D-glycerate(3-) + NAD(1-) => 3-phosphonatooxypyruvate(3-) + H+ + NADH(2-)  (peroxisome)
   Genes: XP_003046178.1

252. D-glyceraldehyde-3-phosphate:NAD+ oxidoreductase (phosphorylating) (1.2.1.12|1.2.1.59) (UF00470_x)
   D-glyceraldehyde 3-phosphate(2-) + NAD(1-) + phosphate => 3-phosphonato-D-glyceroyl phosphate(4-) + H+ + NADH(2-)  (peroxisome)
   Genes: XP_003052014.1

253. ATP:3-phospho-D-glycerate 1-phosphotransferase (2.7.2.3) (UF01405_x)
   3-phosphonato-D-glyceroyl phosphate(4-) + ADP(3-) <=> 3-phosphonato-D-glycerate(3-) + ATP(4-)  (peroxisome)
   Genes: XP_003042219.1

254. D-phosphoglycerate 2.3-phosphomutase (5.4.2.11|5.4.2.12) (UF02225_x)
   3-phosphonato-D-glycerate(3-) <=> 2-phosphonato-D-glycerate(3-)  (peroxisome)
   Genes: XP_003052073.1

255. 2-phospho-D-glycerate hydro-lyase (phosphoenolpyruvate-forming) (4.2.1.11) (UF01968_x)
   2-phosphonato-D-glycerate(3-) <=> H2O + phosphonatoenolpyruvate  (peroxisome)
   Genes: XP_003054071.1 or XP_003053983.1

256. GTP:pyruvate 2-O-phosphotransferase (2.7.1.40) (UF01343_x)
   GDP(3-) + H+ + phosphonatoenolpyruvate => GTP(4-) + pyruvate  (peroxisome)
   Genes: XP_003043770.1

257. ATP:GDP phosphotransferase (2.7.4.6) (UF01448_x)
   ATP(4-) + GDP(3-) <=> ADP(3-) + GTP(4-)  (peroxisome)
   Genes: XP_003050557.1

258. ATP:adenosine 5'-phosphotransferase (2.7.1.20|2.7.1.74) (UF01315_x)
   adenosine + ATP(4-) <=> ADP(3-) + AMP(2-) + H+  (peroxisome)
   Genes: XP_003051764.1

259. ATP:CDP phosphotransferase (2.7.4.6) (UF01451_x)
   ATP(4-) + CDP(3-) <=> ADP(3-) + CTP(4-)  (peroxisome)
   Genes: XP_003050557.1

260. ATP:dGDP phosphotransferase (2.7.4.6) (UF01453_x)
   ATP(4-) + dGDP(3-) <=> ADP(3-) + dGTP(4-)  (peroxisome)
   Genes: XP_003050557.1

261. ATP:dUDP phosphotransferase (2.7.4.6) (UF01454_x)
   ATP(4-) + dUDP(3-) <=> ADP(3-) + dUTP(4-)  (peroxisome)
   Genes: XP_003050557.1

262. Succinate:CoA ligase (ADP-forming) (6.2.1.5) (UF02353_x)
   ADP(3-) + phosphate + succinyl-CoA <=> ATP(4-) + coenzyme A(4-) + succinate(2-)  (peroxisome)
   Genes: XP_003047970.1

263. acetyl-CoA:oxaloacetate C-acetyltransferase [(pro-S)-carboxymethyl-forming. ADP-phosphorylating] (2.3.3.8) (UF01071_x)
   ATP(4-) + citrate(3-) + coenzyme A(4-) => acetyl-CoA(4-) + ADP(3-) + oxaloacetate(2-) + phosphate  (peroxisome)
   Genes: XP_003051624.1

264. Acetyl-CoA:L-homoserine O-acetyltransferase (2.3.1.31) (UF00989_x)
   acetyl-CoA(4-) + L-homoserine zwitterion <=> O-acetyl-L-homoserine zwitterion + coenzyme A(4-)  (peroxisome)
   Genes: XP_003051434.1 or XP_003048878.1

265. O-Acetyl-L-homoserine succinate-lyase (adding cysteine) (2.5.1.48) (UF01165_x)
   O-acetyl-L-homoserine zwitterion + L-cysteine zwitterion => L-cystathionine dizwitterion + acetate + H+  (peroxisome)
   Genes: XP_003051926.1

266. butanoyl-CoA:acetate CoA-transferase (2.8.3.8) (UF01506_x)
   acetyl-CoA(4-) + butyrate <=> acetate + butyryl-CoA(4-)  (peroxisome)

267. acetoacetyl-CoA:acetate CoA-transferase (2.8.3.8) (UF01508_x)
   acetoacetate + acetyl-CoA(4-) <=> acetoacetyl-CoA(4-) + acetate  (peroxisome)

268. acetyl-CoA:acetoacetyl-CoA C-acetyltransferase (thioester-hydrolysing. carboxymethyl-forming) (2.3.3.10) (UF01063_x)
   acetoacetyl-CoA(4-) + acetyl-CoA(4-) + H2O => coenzyme A(4-) + H+ + (S)-3-hydroxy-3-methylglutaryl-CoA  (peroxisome)
   Genes: XP_003046809.1 or XP_003049224.1

269. (S)-3-hydroxy-3-methylglutaryl-CoA acetoacetate-lyase (acetyl-CoA-forming) (4.1.3.4) (UF01955_x)
   (S)-3-hydroxy-3-methylglutaryl-CoA => acetoacetate + acetyl-CoA(4-)  (peroxisome)
   Genes: XP_003044050.1

270. Butanoyl-CoA:acetoacetate CoA-transferase (2.8.3.9) (UF01511_x)
   acetoacetate + butyryl-CoA(4-) <=> acetoacetyl-CoA(4-) + butyrate  (peroxisome)

271. acetyl-CoA:putrescine N-acetyltransferase (2.3.1.57) (UF01040_x)
   acetyl-CoA(4-) + putrescine <=> N-acetylputrescinium(1+) + coenzyme A(4-) + H+  (peroxisome)

272. N-Acetylputrescine acetylhydrolase (3.5.1.62) (UF01777_x)
   N-acetylputrescinium(1+) + H2O <=> acetate + putrescine  (peroxisome)

273. propanal:NAD+ oxidoreductase (CoA-propanoylating) (1.2.1.87) (UF00536_x)
   propanal + NAD(1-) + coenzyme A(4-) => propionyl-CoA(4-) + NADH(2-) + H+  (peroxisome)

274. propanoyl-CoA:formate C-propanoyltransferase (2.3.1.54) (UF01038_x)
   2-oxobutanoate + coenzyme A(4-) <=> formate + propionyl-CoA(4-)  (peroxisome)

275. Formate:tetrahydrofolate ligase (ADP-forming) (6.3.4.3) (UF02378_x)
   ATP(4-) + formate + (6S)-5,6,7,8-tetrahydrofolate => 10-formyltetrahydrofolate(2-) + ADP(3-) + phosphate  (peroxisome)
   Genes: XP_003050730.1

276. acyl-CoA oxidase (1.3.3.6) (UF00658_X)
   butyryl-CoA(4-) + dioxygen => (2E)-crotonoyl-CoA + hydrogen peroxide  (peroxisome)
   Genes: XP_003049041.1
   KEGG R00388

277. L-cystathionine cysteine-lyase (deaminating 2-oxobutanoate-forming) (4.4.1.1) (UF02143_x)
   L-cystathionine dizwitterion + H2O => 2-oxobutanoate + L-cysteine zwitterion + ammonium  (peroxisome)
   Genes: XP_003054159.1

278. ATP:(R)-glycerate 3-phosphotransferase (2.7.1.31) (UF01329_x)
   ATP(4-) + D-glycerate => 3-phosphonato-D-glycerate(3-) + ADP(3-) + H+  (peroxisome)
   Genes: XP_003046696.1 or XP_003041243.1 or XP_003053932.1

279. ATP:L-aspartate 4-phosphotransferase (2.7.2.4) (UF01406_x)
   L-aspartate + ATP(4-) => 4-phosphonato-L-aspartic acid(2-) + ADP(3-)  (peroxisome)
   Genes: XP_003049176.1

280. L-Aspartate-4-semialdehyde:NADP+ oxidoreductase (phosphorylating) (1.2.1.11) (UF00469_x)
   4-phosphonato-L-aspartic acid(2-) + H+ + NADPH(4-) => phosphate + L-aspartic acid 4-semialdehyde betaine + NADP(3-)  (peroxisome)
   Genes: XP_003052543.1

281. L-homoserine:NADP+ oxidoreductase (1.1.1.3) (UF00118_x)
   L-aspartic acid 4-semialdehyde betaine + H+ + NADPH(4-) => L-homoserine zwitterion + NADP(3-)  (peroxisome)
   Genes: XP_003046217.1 or XP_003044143.1 or XP_003045692.1

282. S-(hydroxymethyl)glutathione:NADP+ oxidoreductase (1.1.1.284) (UF00112_x)
   S-(hydroxymethyl)glutathione(1-) + NADP(3-) <=> S-formylglutathionate(1-) + H+ + NADPH(4-)  (peroxisome)
   Genes: XP_003051197.1

283. S-Formylglutathione hydrolase (3.1.2.12) (UF01552_x)
   S-formylglutathionate(1-) + H2O => formate + reduced glutathione  (peroxisome)
   Genes: XP_003051887.1

284. ATP:polyphosphate phosphotransferase (2.7.4.1) (UF01408_x)
   ATP(4-) + H2O => polyphosphate + ADP(3-) + 2 H+  (peroxisome)

285. polyphosphate polyphosphohydrolase (3.6.1.10) (UF01822_x)
   H2O + polyphosphate => phosphate + H+  (peroxisome)
   Genes: XP_003048668.1

286. ATP:AMP phosphotransferase (2.7.4.3) (UF01424_x)
   AMP(2-) + ATP(4-) => 2 ADP(3-)  (peroxisome)
   Genes: XP_003039785.1 or XP_003048046.1

287. dUTP:uridine 5'-phosphotransferase (2.7.1.48) (UF01365_x)
   dUTP(4-) + uridine <=> dUDP(3-) + H+ + UMP(2-)  (peroxisome)
   Genes: XP_003045111.1

288. dGTP:uridine 5'-phosphotransferase (2.7.1.48) (UF01353_x)
   dGTP(4-) + uridine => dGDP(3-) + H+ + UMP(2-)  (peroxisome)
   Genes: XP_003045111.1

289. nucleoside-phosphate kinase (2.7.4.4) (UF01445_x)
   CMP(2-) + dGTP(4-) <=> CDP(3-) + dGDP(3-)  (peroxisome)

290. L-aspartate 1-carboxy-lyase (beta-alanine-forming) (4.1.1.11|4.1.1.15) (UF01879_x)
   L-aspartate + H+ => beta-alanine zwitterion + CO2  (peroxisome)
   Genes: XP_003049828.1

291. L-1-phosphatidylethanolamine:L-serine phosphatidyltransferase (2.7.8.29) (UF01488_m)
   phosphatidylethanolamine zwitterion + L-serine zwitterion => 3-sn-phosphatidyl-L-serine(1-) + ethanolaminium(1+)  (mitochondrion)

292. ethanolamine ammonia-lyase (acetaldehyde-forming) (4.3.1.7) (UF02135_m)
   ethanolaminium(1+) => acetaldehyde + ammonium  (mitochondrion)

293. acetoacetyl-CoA:acetate CoA-transferase (2.8.3.8) (UF01508_r)
   acetoacetate + acetyl-CoA(4-) <=> acetoacetyl-CoA(4-) + acetate  (endoplasmic reticulum)

294. Butanoyl-CoA:acetoacetate CoA-transferase (2.8.3.9) (UF01511_r)
   acetoacetate + butyryl-CoA(4-) <=> acetoacetyl-CoA(4-) + butyrate  (endoplasmic reticulum)

295. butanoyl-CoA:acetate CoA-transferase (2.8.3.8) (UF01506_r)
   butyrate + acetyl-CoA(4-) <=> acetate + butyryl-CoA(4-)  (endoplasmic reticulum)

296. N-Acetylputrescine acetylhydrolase (3.5.1.62) (UF01777_r)
   N-acetylputrescinium(1+) + H2O <=> acetate + putrescine  (endoplasmic reticulum)

297. acetyl-CoA:putrescine N-acetyltransferase (2.3.1.57) (UF01040_r)
   acetyl-CoA(4-) + putrescine <=> N-acetylputrescinium(1+) + coenzyme A(4-) + H+  (endoplasmic reticulum)

298. adenosine-3'.5'-bisphosphate 3'-phosphohydrolase (3.1.3.7) (UF01665_m)
   H2O + adenosine 3',5'-bismonophosphate(4-) => AMP(2-) + phosphate  (mitochondrion)
   Genes: XP_003046777.1 or XP_003049551.1 or XP_003051688.1

299. propane-1.2-diol hydro-lyase (4.2.1.28) (UF02093_m)
   Propane-1,2-dio => propanal + H2O  (mitochondrion)

300. propane-1.2-diol hydro-lyase (4.2.1.28) (UF02093_x)
   Propane-1,2-dio => propanal + H2O  (peroxisome)

301. 2-Isopropylmalate hydro-lyase (4.2.1.33) (UF02097_m)
   3-Carboxy-3-hydroxy-4-methylpentanoate <=> 2-isopropylmaleate(2-) + H2O + H+  (mitochondrion)
   Genes: XP_003046097.1

302. (2R,3S)-3-isopropylmalate hydro-lyase (2-isopropylmaleate-forming) (4.2.1.33) (UF02096_m)
   2-isopropylmaleate(2-) + H2O <=> 3-carboxy-2-hydroxy-4-methylpentanoate  (mitochondrion)
   Genes: XP_003046097.1

303. Cytochrome c apocytochrome-c-lyase (4.4.1.17) (UF02146_c)
   ferroheme b <=> ferrocytochrome c  (cytosol)
   Genes: XP_003052508.1

304. lactate racemase (5.1.2.1) (UF02156_m)
   (S)-lactate <=> (R)-lactate  (mitochondrion)

305. (R)-lactate hydro-lyase (UF01971_m)
   (R)-lactate + H+ => H2O + methylglyoxal  (mitochondrion)
   Genes: XP_003050273.1 or XP_003049204.1

306. lactate racemase (5.1.2.1) (UF02156_x)
   (S)-lactate <=> (R)-lactate  (peroxisome)

307. (R)-lactate hydro-lyase (UF01971_x)
   (R)-lactate + H+ => H2O + methylglyoxal  (peroxisome)
   Genes: XP_003050273.1 or XP_003049204.1

308. lactate racemase (5.1.2.1) (UF02156_r)
   (S)-lactate <=> (R)-lactate  (endoplasmic reticulum)

309. D-Ribulose-5-phosphate 3-epimerase (5.1.3.1) (UF02158_m)
   D-ribulose 5-phosphate <=> D-xylulose 5-phosphate  (mitochondrion)
   Genes: XP_003054268.1

310. D-glyceraldehyde-3-phosphate aldose-ketose-isomerase (5.3.1.1) (UF02164_x)
   glycerone phosphate <=> D-glyceraldehyde 3-phosphate(2-)  (peroxisome)
   Genes: XP_003045828.1 or XP_003052335.1

311. sedoheptulose-7-phosphate:D-glyceraldehyde-3-phosphate glycolaldehyde transferase (2.2.1.1) (UF00863_x)
   aldehydo-D-ribose 5-phosphate(2-) + D-xylulose 5-phosphate <=> sedoheptulose 7-phosphate(2-) + D-glyceraldehyde 3-phosphate(2-)  (peroxisome)
   Genes: XP_003050734.1

312. D-Ribose 1.5-phosphomutase (5.4.2.2|5.4.2.7) (UF02227_x)
   alpha-D-ribose 1-phosphate(2-) <=> aldehydo-D-ribose 5-phosphate(2-)  (peroxisome)
   Genes: XP_003053641.1

313. Complex IV - Ferrocytochrome-c:oxygen oxidoreductase (1.7.2.1|1.9.3.1) (UF00806_M), EC 7.1.1.9
   4 ferrocytochrome c + 8 H+ + dioxygen => 4 ferricytochrome c + 2 H2O + 4 H+  (mitochondrion)
   KEGG R00081

314. Complex III (7.1.1.8) (UF02392_M), EC 1.10.2.2
   2 ferricytochrome c + 4 H+ + ubiquinol-6 => 2 ferrocytochrome c + 4 H+ + ubiquinone-6  (mitochondrion)
   Genes: XP_003045907.1

315. Mannosyl phosphorylinositol ceramide synthase (2.4.1.-) (UF01091_C)
   GDP-alpha-D-mannose(2-) + inositol phosphorylceramide, ceramide-4 (26C) => GDP(3-) + H+ + mannose-inositol phosphorylceramide, ceramide-4 (26C)  (cytosol)

316. mannosylinositol phosphoceramide inositolphosphotransferase (2.7.1.-) (UF01264_C)
   mannose-inositol phosphorylceramide, ceramide-4 (26C) + 1-phosphatidyl-1D-myo-inositol(1-) + 2 H+ => 1,2-diacyl-sn-glycerol + mannose-(inositol-P)2-ceramide, ceramide-4 (26C)  (cytosol)

317. phospholipase C-type activity (3.1.4.3) (UF01686_C), EC 3.1.4.-
   H2O + mannose-(inositol-P)2-ceramide, ceramide-4 (26C) => ceramide D (C26) + D-mannose inositol phosphate 2  (cytosol)

318. inositol phosphorylceramide synthase (2.7.1.-) (UF01256_C)
   ceramide D (C26) + 1-phosphatidyl-1D-myo-inositol(1-) => 1,2-diacyl-sn-glycerol + inositol phosphorylceramide, ceramide-4 (26C)  (cytosol)